# Fatty acid metabolism - Nipponia nippon (crested ibis) (part 2 of 2)
KEGG pathway nni01212
Organism: Nipponia nippon (crested ibis) (Eukaryotes > Animals > Birds > other Neoaves)
Derived from the reference map by orthology, which does not show that the pathway is active here.

[beta-Oxidation (module M00087, complete in this genome)]
(25) Butanoyl-CoA <=> Crotonoyl-CoA. Butanoyl-CoA + FAD <=> FADH2 + Crotonoyl-CoA (R01175, EC 1.3.3.6, 1.3.8.1, 1.3.8.7). Catalysed by acyl-CoA oxidase: ACOX3, ACOX1; butyryl-CoA dehydrogenase: ACADS; acyl-CoA dehydrogenase: ACADM; short-chain 2-methylacyl-CoA dehydrogenase: ACADSB.
(26) Crotonoyl-CoA <=> (S)-3-Hydroxybutanoyl-CoA. (S)-3-Hydroxybutanoyl-CoA <=> Crotonoyl-CoA + H2O (R03026, EC 4.2.1.17). Catalysed by enoyl-CoA hydratase: ECHS1; enoyl-CoA hydratase / 3-hydroxyacyl-CoA dehydrogenase / 3,2-trans-enoyl-CoA isomerase: EHHADH; enoyl-CoA hydratase / long-chain 3-hydroxyacyl-CoA dehydrogenase: HADHA.
(27) (S)-3-Hydroxybutanoyl-CoA <=> Acetoacetyl-CoA. (S)-3-Hydroxybutanoyl-CoA + NAD+ <=> Acetoacetyl-CoA + NADH + H+ (R01975, EC 1.1.1.35). Catalysed by 3-hydroxyacyl-CoA dehydrogenase: HADH; enoyl-CoA hydratase / 3-hydroxyacyl-CoA dehydrogenase / 3,2-trans-enoyl-CoA isomerase: EHHADH.
(28) Acetoacetyl-CoA <=> Acetyl-CoA. 2 Acetyl-CoA <=> CoA + Acetoacetyl-CoA (R00238, EC 2.3.1.16, 2.3.1.9). Catalysed by acetyl-CoA C-acetyltransferase: ACAT2, ACAT1; acetyl-CoA acyltransferase 2: ACAA2; acetyl-CoA acyltransferase: HADHB; acetyl-CoA acyltransferase 1: ACAA1.

[Fatty acid elongation in mitochondria (module M00085, complete in this genome)]
(1) Acyl-CoA + Acetyl-CoA => 3-Oxoacyl-CoA. Acyl-CoA + Acetyl-CoA <=> CoA + 3-Oxoacyl-CoA (R00391, EC 2.3.1.16). Catalysed by acetyl-CoA acyltransferase 2: ACAA2; acetyl-CoA acyltransferase: HADHB.
(2) 3-Oxoacyl-CoA => (3S)-3-Hydroxyacyl-CoA. (3S)-3-Hydroxyacyl-CoA + NAD+ <=> 3-Oxoacyl-CoA + NADH + H+ (R01778, EC 1.1.1.211, 1.1.1.35). Catalysed by 3-hydroxyacyl-CoA dehydrogenase: HADH; enoyl-CoA hydratase / long-chain 3-hydroxyacyl-CoA dehydrogenase: HADHA.
(3) (3S)-3-Hydroxyacyl-CoA => trans-2,3-Dehydroacyl-CoA. (3S)-3-Hydroxyacyl-CoA <=> trans-2,3-Dehydroacyl-CoA + H2O (R02685, EC 4.2.1.17). Catalysed by enoyl-CoA hydratase: ECHS1; enoyl-CoA hydratase / long-chain 3-hydroxyacyl-CoA dehydrogenase: HADHA.
(4) trans-2,3-Dehydroacyl-CoA => Acyl-CoA. Acyl-CoA + NADP+ <=> trans-2,3-Dehydroacyl-CoA + NADPH + H+ (R07162, EC 1.3.1.38). Catalysed by mitochondrial enoyl-[acyl-carrier protein] reductase / trans-2-enoyl-CoA reductase: MECR.
(5) From the substrate of step 1: Butanoyl-CoA + Acetyl-CoA <=> 3-Oxohexanoyl-CoA. Reaction R01177 (ACAT2, ACAT1, ACAA2, HADHB, ACAA1), as in step 24 of module M00087.
(6) 3-Oxohexanoyl-CoA <=> (S)-Hydroxyhexanoyl-CoA. Reaction R04748 (HADH, EHHADH, HADHA), as in step 23 of module M00087.
(7) (S)-Hydroxyhexanoyl-CoA <=> trans-Hex-2-enoyl-CoA. Reaction R04749 (ECHS1, EHHADH, HADHA), as in step 22 of module M00087.
(8) trans-Hex-2-enoyl-CoA => Hexanoyl-CoA. trans-Hex-2-enoyl-CoA + NADPH + H+ <=> Hexanoyl-CoA + NADP+ (R06985, EC 1.3.1.38). Catalysed by mitochondrial enoyl-[acyl-carrier protein] reductase / trans-2-enoyl-CoA reductase: MECR.
(9) Hexanoyl-CoA + Acetyl-CoA <=> 3-Oxooctanoyl-CoA. Reaction R04747 (ACAA2, HADHB, ACAA1), as in step 20 of module M00087.
(10) 3-Oxooctanoyl-CoA <=> (S)-3-Hydroxyoctanoyl-CoA. Reaction R04745 (HADH, EHHADH, HADHA), as in step 19 of module M00087.
(11) (S)-3-Hydroxyoctanoyl-CoA <=> trans-Oct-2-enoyl-CoA. Reaction R04746 (ECHS1, EHHADH, HADHA), as in step 18 of module M00087.
(12) trans-Oct-2-enoyl-CoA => Octanoyl-CoA. Octanoyl-CoA + NADP+ <=> trans-Oct-2-enoyl-CoA + NADPH + H+ (R03776, EC 1.3.1.38). Catalysed by mitochondrial enoyl-[acyl-carrier protein] reductase / trans-2-enoyl-CoA reductase: MECR.
(13) Octanoyl-CoA + Acetyl-CoA <=> 3-Oxodecanoyl-CoA. Reaction R03778 (ACAA2, HADHB, ACAA1), as in step 16 of module M00087.
(14) 3-Oxodecanoyl-CoA <=> (S)-Hydroxydecanoyl-CoA. Reaction R04743 (HADH, EHHADH, HADHA), as in step 15 of module M00087.
(15) (S)-Hydroxydecanoyl-CoA <=> trans-Dec-2-enoyl-CoA. Reaction R04744 (ECHS1, EHHADH, HADHA), as in step 14 of module M00087.
(16) trans-Dec-2-enoyl-CoA => Decanoyl-CoA. Decanoyl-CoA + NADP+ <=> trans-Dec-2-enoyl-CoA + NADPH + H+ (R04753, EC 1.3.1.38). Catalysed by mitochondrial enoyl-[acyl-carrier protein] reductase / trans-2-enoyl-CoA reductase: MECR.
(17) Decanoyl-CoA + Acetyl-CoA <=> 3-Oxododecanoyl-CoA. Reaction R04742 (ACAA2, HADHB, ACAA1), as in step 12 of module M00087.
(18) 3-Oxododecanoyl-CoA <=> (S)-3-Hydroxydodecanoyl-CoA. Reaction R04741 (HADH, EHHADH, HADHA), as in step 11 of module M00087.
(19) (S)-3-Hydroxydodecanoyl-CoA <=> 2-trans-Dodecenoyl-CoA. Reaction R04170 (ECHS1, EHHADH, HADHA), as in step 10 of module M00087.
(20) 2-trans-Dodecenoyl-CoA => Lauroyl-CoA. Lauroyl-CoA + NADP+ <=> 2-trans-Dodecenoyl-CoA + NADPH + H+ (R03856, EC 1.3.1.38). Catalysed by mitochondrial enoyl-[acyl-carrier protein] reductase / trans-2-enoyl-CoA reductase: MECR.
(21) Lauroyl-CoA + Acetyl-CoA <=> 3-Oxotetradecanoyl-CoA. Reaction R03858 (ACAA2, HADHB, ACAA1), as in step 8 of module M00087.
(22) 3-Oxotetradecanoyl-CoA <=> (S)-3-Hydroxytetradecanoyl-CoA. Reaction R04739 (HADH, EHHADH, HADHA), as in step 7 of module M00087.
(23) (S)-3-Hydroxytetradecanoyl-CoA <=> trans-Tetradec-2-enoyl-CoA. Reaction R04740 (ECHS1, EHHADH, HADHA), as in step 6 of module M00087.
(24) trans-Tetradec-2-enoyl-CoA => Tetradecanoyl-CoA. Tetradecanoyl-CoA + NADP+ <=> trans-Tetradec-2-enoyl-CoA + NADPH + H+ (R03989, EC 1.3.1.38). Catalysed by mitochondrial enoyl-[acyl-carrier protein] reductase / trans-2-enoyl-CoA reductase: MECR.
(25) Tetradecanoyl-CoA + Acetyl-CoA <=> 3-Oxopalmitoyl-CoA. Reaction R03991 (ACAA2, HADHB, ACAA1), as in step 4 of module M00087.
(26) 3-Oxopalmitoyl-CoA <=> (S)-3-Hydroxyhexadecanoyl-CoA. Reaction R04737 (HADH, EHHADH, HADHA), as in step 3 of module M00087.
(27) (S)-3-Hydroxyhexadecanoyl-CoA <=> trans-Hexadec-2-enoyl-CoA. Reaction R04738 (ECHS1, EHHADH, HADHA), as in step 2 of module M00087.
(28) trans-Hexadec-2-enoyl-CoA => Palmitoyl-CoA. Palmitoyl-CoA + NADP+ <=> trans-Hexadec-2-enoyl-CoA + NADPH + H+ (R01278, EC 1.3.1.38). Catalysed by mitochondrial enoyl-[acyl-carrier protein] reductase / trans-2-enoyl-CoA reductase: MECR.

[beta-Oxidation, peroxisome, VLCFA (module M00861, complete in this genome)]
(1) (6Z,9Z,12Z,15Z,18Z,21Z)-Tetracosahexaenoyl-CoA => (2E,6Z,9Z,12Z,15Z,18Z,21Z)-Tetracosaheptaenoyl-CoA. (6Z,9Z,12Z,15Z,18Z,21Z)-Tetracosahexaenoyl-CoA + Oxygen <=> (2E,6Z,9Z,12Z,15Z,18Z,21Z)-Tetracosaheptaenoyl-CoA + Hydrogen peroxide (R07934, EC 1.3.3.6). Catalysed by acyl-CoA oxidase: ACOX3, ACOX1.
(2) (2E,6Z,9Z,12Z,15Z,18Z,21Z)-Tetracosaheptaenoyl-CoA => (3R,6Z,9Z,12Z,15Z,18Z,21Z)-3-Hydroxytetracosahexaenoyl-CoA. (3R,6Z,9Z,12Z,15Z,18Z,21Z)-3-Hydroxytetracosahexaenoyl-CoA <=> (2E,6Z,9Z,12Z,15Z,18Z,21Z)-Tetracosaheptaenoyl-CoA + H2O (R07935, EC 4.2.1.119). Catalysed by (3R)-3-hydroxyacyl-CoA dehydrogenase / 3a,7a,12a-trihydroxy-5b-cholest-24-enoyl-CoA hydratase / enoyl-CoA hydratase 2: HSD17B4 (104014571).
(3) (3R,6Z,9Z,12Z,15Z,18Z,21Z)-3-Hydroxytetracosahexaenoyl-CoA => (6Z,9Z,12Z,15Z,18Z,21Z)-3-Oxotetracosahexaenoyl-CoA. (3R,6Z,9Z,12Z,15Z,18Z,21Z)-3-Hydroxytetracosahexaenoyl-CoA + NAD+ <=> (6Z,9Z,12Z,15Z,18Z,21Z)-3-Oxotetracosahexaenoyl-CoA + NADH + H+ (R07936, EC 1.1.1.-). Catalysed by (3R)-3-hydroxyacyl-CoA dehydrogenase / 3a,7a,12a-trihydroxy-5b-cholest-24-enoyl-CoA hydratase / enoyl-CoA hydratase 2: HSD17B4.
(4) (6Z,9Z,12Z,15Z,18Z,21Z)-3-Oxotetracosahexaenoyl-CoA => (4Z,7Z,10Z,13Z,16Z,19Z)-Docosahexaenoyl-CoA. (4Z,7Z,10Z,13Z,16Z,19Z)-Docosahexaenoyl-CoA + Acetyl-CoA <=> CoA + (6Z,9Z,12Z,15Z,18Z,21Z)-3-Oxotetracosahexaenoyl-CoA (R07937, EC 2.3.1.16). Catalysed by acetyl-CoA acyltransferase 1: ACAA1.
(5) New starting compound: (6Z,9Z,12Z,15Z,18Z)-Tetracosapentaenoyl-CoA => (2E,6Z,9Z,12Z,15Z,18Z)-Tetracosahexaenoyl-CoA. (6Z,9Z,12Z,15Z,18Z)-Tetracosapentaenoyl-CoA + Oxygen <=> (2E,6Z,9Z,12Z,15Z,18Z)-Tetracosahexaenoyl-CoA + Hydrogen peroxide (R07950, EC 1.3.3.6). Catalysed by acyl-CoA oxidase: ACOX3, ACOX1.
(6) (2E,6Z,9Z,12Z,15Z,18Z)-Tetracosahexaenoyl-CoA => (3R,6Z,9Z,12Z,15Z,18Z)-3-Hydroxytetracosapentaenoyl-CoA. (3R,6Z,9Z,12Z,15Z,18Z)-3-Hydroxytetracosapentaenoyl-CoA <=> (2E,6Z,9Z,12Z,15Z,18Z)-Tetracosahexaenoyl-CoA + H2O (R07951, EC 4.2.1.119). Catalysed by (3R)-3-hydroxyacyl-CoA dehydrogenase / 3a,7a,12a-trihydroxy-5b-cholest-24-enoyl-CoA hydratase / enoyl-CoA hydratase 2: HSD17B4.
(7) (3R,6Z,9Z,12Z,15Z,18Z)-3-Hydroxytetracosapentaenoyl-CoA => (6Z,9Z,12Z,15Z,18Z)-3-Oxotetracosapentaenoyl-CoA. (3R,6Z,9Z,12Z,15Z,18Z)-3-Hydroxytetracosapentaenoyl-CoA + NAD+ <=> (6Z,9Z,12Z,15Z,18Z)-3-Oxotetracosapentaenoyl-CoA + NADH + H+ (R07952, EC 1.1.1.-). Catalysed by (3R)-3-hydroxyacyl-CoA dehydrogenase / 3a,7a,12a-trihydroxy-5b-cholest-24-enoyl-CoA hydratase / enoyl-CoA hydratase 2: HSD17B4.
(8) (6Z,9Z,12Z,15Z,18Z)-3-Oxotetracosapentaenoyl-CoA => (4Z,7Z,10Z,13Z,16Z)-Docosapentaenoyl-CoA. (4Z,7Z,10Z,13Z,16Z)-Docosapentaenoyl-CoA + Acetyl-CoA <=> CoA + (6Z,9Z,12Z,15Z,18Z)-3-Oxotetracosapentaenoyl-CoA (R07953, EC 2.3.1.16). Catalysed by acetyl-CoA acyltransferase 1: ACAA1.

[Fatty acid biosynthesis, initiation (module M00082, complete in this genome)]
(1) Acetyl-CoA => Malonyl-CoA. ATP + Acetyl-CoA + HCO3- <=> ADP + Orthophosphate + Malonyl-CoA (R00742, EC 6.4.1.2). Catalysed by acetyl-CoA carboxylase / biotin carboxylase 1: ACACA (104016389).
(2) Malonyl-CoA => Malonyl-[acyl-carrier protein]. Malonyl-CoA + Acyl-carrier protein <=> CoA + Malonyl-[acyl-carrier protein] (R01626, EC 2.3.1.39, 2.3.1.85). Catalysed by [acyl-carrier-protein] S-malonyltransferase: MCAT (104012722); fatty acid synthase, animal type: FASN.
(3) From the substrate of step 1: Acetyl-CoA => Acetyl-[acyl-carrier protein]. Acetyl-CoA + Acyl-carrier protein <=> CoA + Acetyl-[acyl-carrier protein] (R01624, EC 2.3.1.85). Catalysed by fatty acid synthase, animal type: FASN.
(4) Acetyl-[acyl-carrier protein] + Malonyl-[acyl-carrier protein] => Acetoacetyl-[acp]. Reaction R04355 (FASN, OXSM), as in step 1 of module M00083.

[Further reactions]
- Hexadecanoic acid => Palmitoyl-CoA. ATP + Hexadecanoic acid + CoA <=> AMP + Palmitoyl-CoA + Diphosphate (R01280, EC 6.2.1.3). Catalysed by long-chain-fatty-acid---CoA ligase: ACSL6 (104012009), ACSL3 (104012984), ACSL1 (104021289), ACSL5 (104022333), ACSL4 (104023302); long-chain-fatty-acid---CoA ligase: ACSBG1 (104016743), ACSBG2 (104018814).
- Hexadecanoyl-[acp] => Hexadecanoic acid. Hexadecanoyl-[acp] + H2O <=> Acyl-carrier protein + Hexadecanoic acid (R01706, EC 2.3.1.85). Catalysed by fatty acid synthase, animal type: FASN.
- Hexadecanoyl-[acp] => 3-Oxostearoyl-[acp]. Hexadecanoyl-[acp] + Malonyl-[acyl-carrier protein] <=> 3-Oxostearoyl-[acp] + Acyl-carrier protein + CO2 (R07762, EC 2.3.1.179, 2.3.1.199). Catalysed by 3-oxoacyl-[acyl-carrier-protein] synthase II: OXSM; elongation of very long chain fatty acids protein 6: ELOVL6 (104021156).
- Palmitoyl-CoA => Hexadecanoic acid. Palmitoyl-CoA + H2O <=> CoA + Hexadecanoic acid (R01274, EC 3.1.2.22). Catalysed by palmitoyl-protein thioesterase: PPT1 (104017862).
- Palmitoyl-CoA => 3-Oxostearoyl-CoA. Malonyl-CoA + Palmitoyl-CoA <=> 3-Oxostearoyl-CoA + CoA + CO2 (R07758, EC 2.3.1.199). Catalysed by elongation of very long chain fatty acids protein 6: ELOVL6.
- 3-Oxostearoyl-CoA => 3-Hydroxyoctadecanoyl-CoA. 3-Oxostearoyl-CoA + NADPH + H+ <=> 3-Hydroxyoctadecanoyl-CoA + NADP+ (R07759, EC 1.1.1.330). Catalysed by 17beta-estradiol 17-dehydrogenase / very-long-chain 3-oxoacyl-CoA reductase: HSD17B12 (104019569).
- 3-Hydroxyoctadecanoyl-CoA => (2E)-Octadecenoyl-CoA. 3-Hydroxyoctadecanoyl-CoA <=> (2E)-Octadecenoyl-CoA + H2O (R07760, EC 4.2.1.134). Catalysed by very-long-chain (3R)-3-hydroxyacyl-CoA dehydratase: HACD1 (104013313), HACD4 (104017928), HACD2 (104020301).
- (2E)-Octadecenoyl-CoA => Stearoyl-CoA. (2E)-Octadecenoyl-CoA + NADPH + H+ <=> Stearoyl-CoA + NADP+ (R07761, EC 1.3.1.93). Catalysed by very-long-chain enoyl-CoA reductase: TECR (104009615), 104015498.
- Links Stearoyl-CoA and Oleoyl-CoA. Stearoyl-CoA + 2 Ferrocytochrome b5 + Oxygen + 2 H+ <=> Oleoyl-CoA + 2 Ferricytochrome b5 + 2 H2O (R02222, EC 1.14.19.1). Catalysed by stearoyl-CoA desaturase (Delta-9 desaturase): SCD (104013437), SCD5 (104019818).
- Linoleoyl-CoA => gamma-Linolenoyl-CoA. Linoleoyl-CoA + 2 Ferrocytochrome b5 + Oxygen + 2 H+ <=> gamma-Linolenoyl-CoA + 2 Ferricytochrome b5 + 2 H2O (R03814, EC 1.14.19.3). Catalysed by acyl-CoA 6-desaturase (Delta-6 desaturase): FADS2 (104009393).
- (9Z,12Z,15Z)-Octadecatrienoyl-CoA => (6Z,9Z,12Z,15Z)-Octadecatetraenoyl-CoA. (9Z,12Z,15Z)-Octadecatrienoyl-CoA + 2 Ferrocytochrome b5 + Oxygen + 2 H+ <=> (6Z,9Z,12Z,15Z)-Octadecatetraenoyl-CoA + 2 Ferricytochrome b5 + 2 H2O (R07933, EC 1.14.19.3). Catalysed by acyl-CoA 6-desaturase (Delta-6 desaturase): FADS2.
- Oleoyl-CoA => (6Z,9Z)-Octadecadienoyl-CoA. Oleoyl-CoA + 2 Ferrocytochrome b5 + Oxygen + 2 H+ <=> (6Z,9Z)-Octadecadienoyl-CoA + 2 Ferricytochrome b5 + 2 H2O (R12167, EC 1.14.19.3). Catalysed by acyl-CoA 6-desaturase (Delta-6 desaturase): FADS2.
- L-Palmitoylcarnitine => Palmitoyl-CoA. Palmitoyl-CoA + L-Carnitine <=> CoA + L-Palmitoylcarnitine (R01923, EC 2.3.1.21). Catalysed by carnitine O-palmitoyltransferase 1, liver isoform: CPT1A (104020473); carnitine O-palmitoyltransferase 2: CPT2 (104009358); carnitine O-palmitoyltransferase 1, muscle isoform: CPT1B (104009628).
- (9Z,12Z,15Z,18Z,21Z)-Tetracosapentaenoyl-CoA => (6Z,9Z,12Z,15Z,18Z,21Z)-Tetracosahexaenoyl-CoA. (9Z,12Z,15Z,18Z,21Z)-Tetracosapentaenoyl-CoA + 2 Ferrocytochrome b5 + Oxygen + 2 H+ <=> (6Z,9Z,12Z,15Z,18Z,21Z)-Tetracosahexaenoyl-CoA + 2 Ferricytochrome b5 + 2 H2O (R11110, EC 1.14.19.3). Catalysed by acyl-CoA 6-desaturase (Delta-6 desaturase): FADS2.
- (9Z,12Z,15Z,18Z)-Tetracosatetraenoyl-CoA => (6Z,9Z,12Z,15Z,18Z)-Tetracosapentaenoyl-CoA. (9Z,12Z,15Z,18Z)-Tetracosatetraenoyl-CoA + 2 Ferrocytochrome b5 + Oxygen + 2 H+ <=> (6Z,9Z,12Z,15Z,18Z)-Tetracosapentaenoyl-CoA + 2 Ferricytochrome b5 + 2 H2O (R11111, EC 1.14.19.3). Catalysed by acyl-CoA 6-desaturase (Delta-6 desaturase): FADS2.
- Icosenoyl-CoA => (8Z,11Z)-Icosadienoyl-CoA. Icosenoyl-CoA + 2 Ferrocytochrome b5 + Oxygen + 2 H+ <=> (8Z,11Z)-Icosadienoyl-CoA + 2 Ferricytochrome b5 + 2 H2O (R12168, EC 1.14.19.3). Catalysed by acyl-CoA 6-desaturase (Delta-6 desaturase): FADS2.
- (8Z,11Z)-Icosadienoyl-CoA => (5Z,8Z,11Z)-Icosatrienoyl-CoA. (8Z,11Z)-Icosadienoyl-CoA + 2 Ferrocytochrome b5 + Oxygen + 2 H+ <=> (5Z,8Z,11Z)-Icosatrienoyl-CoA + 2 Ferricytochrome b5 + 2 H2O (R12169, EC 1.14.19.44). Catalysed by acyl-CoA (8-3)-desaturase (Delta-5 desaturase): 104009395, FADS1 (104009483), 104009484.
- (11Z,14Z,17Z)-Icosatrienoyl-CoA => (8Z,11Z,14Z,17Z)-Icosatetraenoyl-CoA. (11Z,14Z,17Z)-Icosatrienoyl-CoA + 2 Ferrocytochrome b5 + Oxygen + 2 H+ <=> (8Z,11Z,14Z,17Z)-Icosatetraenoyl-CoA + 2 Ferricytochrome b5 + 2 H2O (R12170, EC 1.14.19.3). Catalysed by acyl-CoA 6-desaturase (Delta-6 desaturase): FADS2.
- (8Z,11Z,14Z,17Z)-Icosatetraenoyl-CoA => (5Z,8Z,11Z,14Z,17Z)-Icosapentaenoyl-CoA. (8Z,11Z,14Z,17Z)-Icosatetraenoyl-CoA + 2 Ferrocytochrome b5 + Oxygen + 2 H+ <=> (5Z,8Z,11Z,14Z,17Z)-Icosapentaenoyl-CoA + 2 Ferricytochrome b5 + 2 H2O (R11060, EC 1.14.19.44). Catalysed by acyl-CoA (8-3)-desaturase (Delta-5 desaturase): 104009395, FADS1, 104009484.
- (11Z,14Z)-Icosadienoyl-CoA => 8,11,14-Eicosatrienoyl-CoA. (11Z,14Z)-Icosadienoyl-CoA + 2 Ferrocytochrome b5 + Oxygen + 2 H+ <=> 8,11,14-Eicosatrienoyl-CoA + 2 Ferricytochrome b5 + 2 H2O (R12171, EC 1.14.19.3). Catalysed by acyl-CoA 6-desaturase (Delta-6 desaturase): FADS2.
- 8,11,14-Eicosatrienoyl-CoA => Arachidonyl-CoA. 8,11,14-Eicosatrienoyl-CoA + 2 Ferrocytochrome b5 + Oxygen + 2 H+ <=> Arachidonyl-CoA + 2 Ferricytochrome b5 + 2 H2O (R11059, EC 1.14.19.44). Catalysed by acyl-CoA (8-3)-desaturase (Delta-5 desaturase): 104009395, FADS1, 104009484.
- Malonate => Malonyl-CoA. ATP + Malonate + CoA <=> AMP + Diphosphate + Malonyl-CoA (R12300, EC 6.2.1.76, 6.2.1.-). Catalysed by malonyl-CoA/methylmalonyl-CoA synthetase: ACSF3 (104023568).

[Other genes on the map]
- ELOVL2 (104021823): elongation of very long chain fatty acids protein 2 [K10205; EC 2.3.1.199]
- ELOVL5 (104009370): elongation of very long chain fatty acids protein 5 [K10244; EC 2.3.1.199]
- ELOVL1 (104015438): elongation of very long chain fatty acids protein 1 isoform X1 [K10247; EC 2.3.1.199]
- 104021788: elongation of very long chain fatty acids protein 4-like [K10249; EC 2.3.1.199]
- ELOVL4 (104022023): elongation of very long chain fatty acids protein 4 [K10249; EC 2.3.1.199]
- ELOVL7 (104021078): elongation of very long chain fatty acids protein 7 [K10250; EC 2.3.1.199]
- 104022974: elongation of very long chain fatty acids protein 7-like [K10250; EC 2.3.1.199]

[Modules complete in this genome]
- beta-Oxidation, acyl-CoA synthesis (M00086)
- Fatty acid elongation in endoplasmic reticulum (M00415)
- Fatty acid biosynthesis, initiation (M00082)
- Fatty acid biosynthesis, elongation (M00083)
- Fatty acid elongation in mitochondria (M00085)
- beta-Oxidation (M00087)
- beta-Oxidation, peroxisome, VLCFA (M00861)
